One subsystem of mol1_transposed_filled_constrained (YahyaFarooqi/AntiGEM), a genome-scale metabolic model of Bacillus subtilis subsp. subtilis str. 168: 4 reactions and 6 genes.
The model file names no subsystems; reactions are grouped by the subsystem or pathway that their identifiers have in BiGG, VMH, KEGG or MetaCyc, so a group may be only a fragment of its pathway.

1. Phosphoribosylformylglycinamidine synthase, EC 6.3.5.3
   ATP + N2-Formyl-N1-(5-phospho-D-ribosyl)glycinamide + L-Glutamine + H2O => ADP + 2-(Formamido)-N1-(5-phospho-D-ribosyl)acetamidine + L-Glutamate + 2 H+ + Phosphate  (cytosol)
   Genes: purL and purQ and purS
   Rhea 17132, 17129; MetaNetX MNXR138721

2. Phosphoribosylaminoimidazole synthetase, EC 6.3.3.1
   ATP + 2-(Formamido)-N1-(5-phospho-D-ribosyl)acetamidine => ADP + 5-amino-1-(5-phospho-D-ribosyl)imidazole + H+ + Phosphate  (cytosol)
   Genes: purM
   Rhea 23033, 23032; MetaNetX MNXR138720

3. 3  nucleotidase  3  AMP, EC 3.1.3.6
   3 AMP + H2O <=> Adenosine + Phosphate  (cytosol)
   Genes: yfkN
   Rhea 27901, 27899; KEGG R01562; MetaNetX MNXR94935

4. Uridylate kinase (dUMP), EC 2.7.4.13, 2.7.4.4, 2.7.4.9
   ATP + DUMP <=> ADP + DUDP  (cytosol)
   Genes: tmk
   Rhea 30658, 30655; KEGG R02098; MetaNetX MNXR105160

Genes: purM, purL, purQ, purS, yfkN, tmk

Subsystem: Nucleotides and nucleic acids